TBepi3475 (joshamilton/Hamilton_acI_2017): Valine, leucine and isoleucine biosynthesis
Organism: an organism or community that the file does not name
8 reactions and 7 genes.
The model file names no subsystems; reactions are grouped by the subsystem or pathway that their identifiers have in BiGG, VMH, KEGG or MetaCyc, so a group may be only a fragment of its pathway.

1. 3-Carboxy-3-hydroxy-4-methylpentanoate 3-methyl-2-oxobutanoate-lyase, EC 2.3.3.13, 4.1.3.12
   3-Methyl-2-oxobutanoate => 2-Isopropylmalate  (cytosol)
   Genes: TBepi3475_CDS_1332

2. 2-Isopropylmalate hydro-lyase, EC 4.2.1.33
   2-Isopropylmalate <=> 2-Isopropylmaleate  (cytosol)
   Genes: TBepi3475_CDS_1014 or TBepi3475_CDS_1013

3. 3-Isopropylmalate hydro-lyase, EC 4.2.1.33
   3-Isopropylmalate <=> 2-Isopropylmaleate  (cytosol)
   Genes: TBepi3475_CDS_1013 and TBepi3475_CDS_1014

4. 2 3 Dihydroxy 3 methylpentanoate hydro lyase, EC 4.2.1.9
   2,3-Dihydroxy-3-methylvalerate => 3MOP  (cytosol)
   Genes: TBepi3475_CDS_1507 or TBepi3475_CDS_1859

5. 3-Isopropylmalate:NAD+ oxidoreductase, EC 1.1.1.85
   3-Isopropylmalate <=> 2-isopropyl-3-oxosuccinate  (cytosol)
   Genes: TBepi3475_CDS_1854

6. 2 3 Dihydroxy 3 methylpentanoate NADP oxidoreductase, EC 1.1.1.86
   2,3-Dihydroxy-3-methylvalerate <=> (R)-3-Hydroxy-3-methyl-2-oxopentanoate  (cytosol)
   Genes: TBepi3475_CDS_1856

7. (S)-2-Aceto-2-hydroxybutanoate:NADP+ oxidoreductase (isomerizing), EC 1.1.1.86, 5.4.99.3
   2-Aceto-2-hydroxybutanoate <=> (R)-3-Hydroxy-3-methyl-2-oxopentanoate  (cytosol)
   Genes: TBepi3475_CDS_1856

8. 2 3 Dihydroxy 3 methylbutanoate NADP oxidoreductase, EC 1.1.1.86
   2,3-Dihydroxy-isovalerate <=> 2-Oxo-3-hydroxyisovalerate  (cytosol)
   Genes: TBepi3475_CDS_1856

Genes: TBepi3475_CDS_1332, TBepi3475_CDS_1507, TBepi3475_CDS_1859, TBepi3475_CDS_1854, TBepi3475_CDS_1856, TBepi3475_CDS_1014, TBepi3475_CDS_1013